Path2Models BMID000000140252: Folate biosynthesis
Organism: Syntrophobacter fumaroxidans (strain DSM 10017 / MPOB)
15 reactions and 20 genes.
The model assigns no subsystems; reactions are grouped by the KEGG pathway of their KEGG reaction, so a group may be only a fragment of its pathway. Arrows are two-way because the pipeline did not curate directions.

1. chorismate:L-glutamine aminotransferase, EC 2.6.1.85
   chorismate(2-) + L-glutamine zwitterion <=> 4-amino-4-deoxychorismate(1-) + L-glutamate  (intracellular)
   Genes: Sfum_3709 or MetaCyc_GH6P_605_MONOMER or MetaCyc_GH6P_1855_MONOMER or MetaCyc_GH6P_3766_MONOMER

2. 4-amino-4-deoxychorismate pyruvate-lyase, EC 4.1.3.38
   H(+) + pyruvate + 4-aminobenzoate <=> 4-amino-4-deoxychorismate(1-)  (intracellular)
   Genes: MetaCyc_GH6P_3333_MONOMER

3. Tetrahydrofolyl-[Glu](n):L-glutamate gamma-ligase (ADP-forming), EC 6.3.2.17
   Tetrahydrofolyl-[Glu](n) + ATP + L-glutamate <=> Tetrahydrofolyl-[Glu](n) + ADP + phosphate  (intracellular)
   Genes: Sfum_1671

4. Tetrahydrofolate:L-glutamate gamma-ligase (ADP-forming), EC 6.3.2.17
   ATP + (6S)-5,6,7,8-tetrahydrofolate + L-glutamate <=> a tetrahydrofolate-glutamate + ADP + phosphate  (intracellular)
   Genes: Sfum_1671

5. 7,8-dihydropteroate:L-glutamate ligase (ADP-forming), EC 6.3.2.12, 6.3.2.17
   H(+) + dihydrofolate(2-) + ADP + phosphate <=> ATP + L-glutamate + 7,8-dihydropteroate  (intracellular)
   Genes: Sfum_1671 or MetaCyc_GH6P_1706_MONOMER

6. 2-amino-4-hydroxy-6-hydroxymethyl-7,8-dihydropteridine-diphosphate:4-aminobenzoate 2-amino-4-hydroxydihydropteridine-6-methenyltransferase, EC 2.5.1.15
   2-Amino-4-hydroxy-6-hydroxymethyl-7,8-dihydropteridine diphosphate + 4-aminobenzoate <=> diphosphate(3-) + 7,8-dihydropteroate  (intracellular)
   Genes: Sfum_0550 or MetaCyc_GH6P_559_MONOMER

7. 2-amino-4-hydroxy-6-hydroxymethyl-7,8-dihydropteridine:4-aminobenzoate 2-amino-4-hydroxydihydropteridine-6-methenyltransferase, EC 2.5.1.15
   H2O + 7,8-dihydropteroate <=> 4-aminobenzoate + 2-amino-6-(hydroxymethyl)-7,8-dihydropteridin-4-ol  (intracellular)
   Genes: Sfum_0550

8. ATP:2-amino-4-hydroxy-6-hydroxymethyl-7,8-dihydropteridine 6'-pyrophosphotransferase, EC 2.7.6.3
   H(+) + 2-Amino-4-hydroxy-6-hydroxymethyl-7,8-dihydropteridine diphosphate + AMP <=> ATP + 2-amino-6-(hydroxymethyl)-7,8-dihydropteridin-4-ol  (intracellular)
   Genes: Sfum_0053 or MetaCyc_GH6P_54_MONOMER

9. GTP 8,9-lyase (cyclic pyranopterin monophosphate-forming), EC 4.1.99.18
   H2O + GTP <=> diphosphate(3-) + cyclic pyranopterin monophosphate hydrate  (intracellular)
   Genes: Sfum_1905 or Sfum_2612

10. 7-carboxy-7-carbaguanine:ammonia ligase (ADP-forming), EC 6.3.4.20
   H(+) + H2O + 7-cyano-7-deazaguanine + ADP + phosphate <=> NH4(+) + ATP + 7-carboxy-7-deazaguanine  (intracellular)
   Genes: Sfum_1984

11. 6-carboxy-5,6,7,8-tetrahydropterin ammonia-lyase, EC 4.3.99.3
   H(+) + 6-carboxy-5,6,7,8-tetrahydropterin <=> NH4(+) + 7-carboxy-7-deazaguanine  (intracellular)
   Genes: Sfum_1985

12. 7-aminomethyl-7-carbaguanine:NADP+ oxidoreductase, EC 1.7.1.13
   3 H(+) + 7-cyano-7-deazaguanine + 2 NADPH <=> 7-ammoniomethyl-7-deazaguanine + 2 NADP(+)  (intracellular)
   Genes: Sfum_1983 or MetaCyc_GH6P_2020_MONOMER

13. 5,6,7,8-tetrahydrofolate:NADP+ oxidoreductase, EC 1.5.1.3
   H(+) + dihydrofolate(2-) + NADPH <=> NADP(+) + (6S)-5,6,7,8-tetrahydrofolate  (intracellular)

14. 2-amino-4-hydroxy-6-(erythro-1,2,3-trihydroxypropyl) dihydropteridine triphosphate lyase, EC 4.2.3.12
   H(+) + triphosphate(4-) + 6-pyruvoyl-5,6,7,8-tetrahydropterin <=> H(+) + 7,8-dihydroneopterin 3'-triphosphate(4-)  (intracellular)
   Genes: Sfum_0003 or MetaCyc_GH6P_4_MONOMER or MetaCyc_GH6P_2023_MONOMER

15. 7,8-dihydroneopterin 3'-triphosphate acetaldehyde-lyase (6-carboxy-5,6,7,8-tetrahydropterin and triphosphate-forming), EC 4.1.2.50
   H(+) + H2O + 7,8-dihydroneopterin 3'-triphosphate(4-) <=> 2 H(+) + 6-carboxy-5,6,7,8-tetrahydropterin + triphosphate(4-) + acetaldehyde  (intracellular)
   Genes: Sfum_0003